Central Metabolism in an organism or community that the file does not name
Subsystem of 638_or_mb1_mdr_rdr_dp_mb2_lib_bz_fix (emmaatlls/git_repository_emma), a genome-scale metabolic model of an organism or community that the file does not name. It holds 3 reactions and 4 genes.
The model file names no subsystems; reactions are grouped by the subsystem or pathway that their identifiers have in BiGG, VMH, KEGG or MetaCyc, so a group may be only a fragment of its pathway.

1. Isobutyryl-CoA mutase, EC 5.4.99.13
   Butanoyl-CoA <-> Isobutyryl-CoA  (cytosol)

2. Inositol 2-dehydrogenase, EC 1.1.1.18
   Myo-Inositol + Nicotinamide adenine dinucleotide -> 2-Inosose + H+ + Nicotinamide adenine dinucleotide - reduced  (cytosol)
   Genes: PIEJJB_02728 or PIEJJB_02821

3. 3-oxoacid CoA-transferase (Succinyl-CoA: acetoacetate), EC 2.8.3.5
   Acetoacetate + Succinyl-CoA <-> Acetoacetyl-CoA + Succinate  (cytosol)
   Genes: PIEJJB_00105 or (PIEJJB_00104 and PIEJJB_00105)

Genes: PIEJJB_02728, PIEJJB_02821, PIEJJB_00105, PIEJJB_00104